A KEGG organism pathway
Organism: Bacteroides fragilis 638R (Prokaryotes > Bacteria > Bacteroidota > Bacteroides)
Genes are placed on KEGG's reference pathway by orthology. The organism may not use every step.

## Reaction sequence 1 (genes listed for only part of it)
1) Chorismate <=> Isochorismate (R01717, EC 5.4.4.2). Catalysed by isochorismate synthase: BF638R_1315.
2) Isochorismate => 2-Succinyl-5-enolpyruvyl-6-hydroxy-3-cyclohexene-1-carboxylate. Isochorismate + 2-Oxoglutarate <=> 2-Succinyl-5-enolpyruvyl-6-hydroxy-3-cyclohexene-1-carboxylate + CO2 (R08165, EC 2.2.1.9). Catalysed by 2-succinyl-5-enolpyruvyl-6-hydroxy-3-cyclohexene-1-carboxylate synthase: menD (BF638R_1316).
3) 2-Succinyl-5-enolpyruvyl-6-hydroxy-3-cyclohexene-1-carboxylate => (1R,6R)-6-Hydroxy-2-succinylcyclohexa-2,4-diene-1-carboxylate. Reaction R08166. No gene is listed for this step.
4) (1R,6R)-6-Hydroxy-2-succinylcyclohexa-2,4-diene-1-carboxylate => 2-Succinylbenzoate. Reaction R04031. No gene is listed for this step.
5) 2-Succinylbenzoate => 2-Succinylbenzoyl-CoA. ATP + 2-Succinylbenzoate + CoA <=> AMP + Diphosphate + 2-Succinylbenzoyl-CoA (R04030, EC 6.2.1.26). Catalysed by o-succinylbenzoate---CoA ligase: menE (BF638R_1320).
6) 2-Succinylbenzoyl-CoA <=> 1,4-Dihydroxy-2-naphthoyl-CoA. 2-Succinylbenzoyl-CoA <=> 1,4-Dihydroxy-2-naphthoyl-CoA + H2O (R07263, EC 4.1.3.36). Catalysed by naphthoate synthase: menB (BF638R_1318).
7) 1,4-Dihydroxy-2-naphthoyl-CoA => 1,4-Dihydroxy-2-naphthoate. Reaction R07262. No gene is listed for this step.
8) 1,4-Dihydroxy-2-naphthoate + all-trans-Polyprenyl diphosphate => Demethylmenaquinol. all-trans-Polyprenyl diphosphate + 1,4-Dihydroxy-2-naphthoate <=> Demethylmenaquinol + Diphosphate + CO2 (R10757, EC 2.5.1.74). Catalysed by 1,4-dihydroxy-2-naphthoate polyprenyltransferase: BF638R_3527.
9) Demethylmenaquinol => Menaquinol. Demethylmenaquinol + S-Adenosyl-L-methionine <=> Menaquinol + S-Adenosyl-L-homocysteine (R09736, EC 2.1.1.163). Catalysed by demethylmenaquinone methyltransferase / 2-methoxy-6-polyprenyl-1,4-benzoquinol methylase: ubiE (BF638R_0897).

## Further reactions
  2-Methoxy-6-all-trans-polyprenyl-1,4-benzoquinol => 5-Methoxy-2-methyl-3-(all-trans-polyprenyl)benzene-1,4-diol. S-Adenosyl-L-methionine + 2-Methoxy-6-all-trans-polyprenyl-1,4-benzoquinol <=> S-Adenosyl-L-homocysteine + 5-Methoxy-2-methyl-3-(all-trans-polyprenyl)benzene-1,4-diol (R09737, EC 2.1.1.201). Catalysed by demethylmenaquinone methyltransferase / 2-methoxy-6-polyprenyl-1,4-benzoquinol methylase: ubiE.
  2-Polyprenyl-6-methoxy-1,4-benzoquinone + S-Adenosyl-L-methionine <=> 2-Polyprenyl-3-methyl-6-methoxy-1,4-benzoquinone + S-Adenosyl-L-homocysteine (R08774). Catalysed by demethylmenaquinone methyltransferase / 2-methoxy-6-polyprenyl-1,4-benzoquinol methylase: ubiE.

Name of this pathway: Ubiquinone and other terpenoid-quinone biosynthesis - Bacteroides fragilis 638R
KEGG pathway bfg00130
Class: Metabolism > Metabolism of cofactors and vitamins
